One subsystem of Achromobacter xylosoxidans GCA_016027035.1 (cristalzucsd/Achromobacter_xylosoxidans), a genome-scale metabolic model of Achromobacter xylosoxidans: 40 reactions and 3 genes.
The model file names no subsystems; reactions are grouped by the subsystem or pathway that their identifiers have in BiGG, VMH, KEGG or MetaCyc, so a group may be only a fragment of its pathway.

- Periplasmic protein disulfide isomerase I (reduced) [periplasm] + Ubiquinone-8 [cytoplasm] => Ubiquinol-8 [cytoplasm] + Periplasmic protein disulfide isomerase I (oxidized) [periplasm]. DsbA protein reoxidation reaction (aerobic), encoded by G_QPR93725__46__1 and G_QPR95902__46__1. MetaNetX MNXR97791.
- Gamma-glutamyl-gamma aminobutyric acid [extracellular] <=> Gamma-glutamyl-gamma aminobutyric acid [periplasm]. gg4abut transport via diffusion, no gene assigned.
- Gamma-glutamyl-gamma aminobutyric acid [periplasm] <=> Gamma-glutamyl-gamma aminobutyric acid [cytoplasm]. gg4abut transport via diffusion, no gene assigned.
- N-Acetyl-L-glutamate [extracellular] <=> N-Acetyl-L-glutamate [periplasm]. acglu transport via diffusion, no gene assigned.
- N-Acetyl-L-glutamate [periplasm] <=> N-Acetyl-L-glutamate [cytoplasm]. acglu transport via diffusion, no gene assigned.
- D-Glutamate [extracellular] <=> D-Glutamate [periplasm]. glu__D transport via diffusion, no gene assigned.
- D-Glutamate [periplasm] <=> D-Glutamate [cytoplasm]. glu__D transport via diffusion, no gene assigned.
- Hydroxylamine [extracellular] => Hydroxylamine [periplasm]. Hydroxylamine transport via diffusion, no gene assigned.
- Hydroxylamine [periplasm] => Hydroxylamine [cytoplasm]. Hydroxylamine transport via diffusion, no gene assigned.
- ATP [cytoplasm] + H2O [cytoplasm] + Gly asp L [extracellular] => H+ [cytoplasm] + ADP [cytoplasm] + Phosphate [cytoplasm] + Gly asp L [periplasm]. Dipeptide transport via ABC system gly asp, no gene assigned.
- Gly asp L [periplasm] => Gly asp L [cytoplasm]. Dipeptide transport via diffusion, no gene assigned.
- ATP [cytoplasm] + H2O [cytoplasm] + Gly glu L [extracellular] => H+ [cytoplasm] + ADP [cytoplasm] + Phosphate [cytoplasm] + Gly glu L [periplasm]. Dipeptide transport via ABC system gly glu, no gene assigned.
- Gly glu L [periplasm] => Gly glu L [cytoplasm]. Dipeptide transport via diffusion, no gene assigned.
- ATP [cytoplasm] + H2O [cytoplasm] + L alanylglycine [extracellular] => H+ [cytoplasm] + ADP [cytoplasm] + Phosphate [cytoplasm] + L alanylglycine [periplasm]. Dipeptide transport via ABC system ala gly, no gene assigned.
- L alanylglycine [periplasm] => L alanylglycine [cytoplasm]. L_alagly transport via diffusion, no gene assigned.
- ATP [cytoplasm] + H2O [cytoplasm] + Gly pro L [extracellular] => H+ [cytoplasm] + ADP [cytoplasm] + Phosphate [cytoplasm] + Gly pro L [periplasm]. Dipeptide transport via ABC system gly pro L, no gene assigned.
- Gly pro L [periplasm] => Gly pro L [cytoplasm]. gly_pro__L transport via diffusion, no gene assigned.
- ATP [cytoplasm] + H2O [cytoplasm] + Ala L asp L [extracellular] => H+ [cytoplasm] + ADP [cytoplasm] + Phosphate [cytoplasm] + Ala L asp L [periplasm]. Dipeptide transport via ABC system ala asp, no gene assigned.
- Ala L asp L [periplasm] => Ala L asp L [cytoplasm]. ala_L_asp__L transport via diffusion, no gene assigned.
- ATP [cytoplasm] + H2O [cytoplasm] + Ala Gln [extracellular] => H+ [cytoplasm] + ADP [cytoplasm] + Phosphate [cytoplasm] + Ala Gln [periplasm]. Dipeptide transport via ABC system ala gln, no gene assigned.
- Ala Gln [periplasm] => Ala Gln [cytoplasm]. ala_L_gln__L transport via diffusion, no gene assigned.
- ATP [cytoplasm] + H2O [cytoplasm] + Ala L glu L [extracellular] => H+ [cytoplasm] + ADP [cytoplasm] + Phosphate [cytoplasm] + Ala L glu L [periplasm]. Dipeptide transport via ABC system ala glu, no gene assigned.
- Ala L glu L [periplasm] => Ala L glu L [cytoplasm]. ala_L_glu__L transport via diffusion, no gene assigned.
- ATP [cytoplasm] + H2O [cytoplasm] + Ala His [extracellular] => H+ [cytoplasm] + ADP [cytoplasm] + Phosphate [cytoplasm] + Ala His [periplasm]. Dipeptide transport via ABC system ala his, no gene assigned.
- Ala His [periplasm] => Ala His [cytoplasm]. ala_L_his__L transport via diffusion, no gene assigned.
- ATP [cytoplasm] + H2O [cytoplasm] + Ala Leu [extracellular] => H+ [cytoplasm] + ADP [cytoplasm] + Phosphate [cytoplasm] + Ala Leu [periplasm]. Dipeptide transport via ABC system ala leu, no gene assigned.
- Ala Leu [periplasm] => Ala Leu [cytoplasm]. ala_L_leu__L transport via diffusion, no gene assigned.
- ATP [cytoplasm] + H2O [cytoplasm] + Ala L Thr L [extracellular] => H+ [cytoplasm] + ADP [cytoplasm] + Phosphate [cytoplasm] + Ala L Thr L [periplasm]. Dipeptide transport via ABC system ala thr, no gene assigned.
- Ala L Thr L [periplasm] => Ala L Thr L [cytoplasm]. ala_L_Thr__L transport via diffusion, no gene assigned.
- ATP [cytoplasm] + H2O [cytoplasm] + Gly asn L [extracellular] => H+ [cytoplasm] + ADP [cytoplasm] + Phosphate [cytoplasm] + Gly asn L [periplasm]. Dipeptide transport via ABC system gly asn, no gene assigned.
- Gly asn L [periplasm] => Gly asn L [cytoplasm]. gly_asn__L transport via diffusion, no gene assigned.
- ATP [cytoplasm] + H2O [cytoplasm] + Gly Gln [extracellular] => H+ [cytoplasm] + ADP [cytoplasm] + Phosphate [cytoplasm] + Gly Gln [periplasm]. Dipeptide transport via ABC system gly gln, no gene assigned.
- Gly Gln [periplasm] => Gly Gln [cytoplasm]. gly_gln__L transport via diffusion, no gene assigned.
- ATP [cytoplasm] + H2O [cytoplasm] + Gly Met [extracellular] => H+ [cytoplasm] + ADP [cytoplasm] + Phosphate [cytoplasm] + Gly Met [periplasm]. Dipeptide transport via ABC system gly met, no gene assigned.
- Gly Met [periplasm] => Gly Met [cytoplasm]. gly_met__L transport via diffusion, no gene assigned.
- ATP [cytoplasm] + H2O [cytoplasm] + Met L ala L [extracellular] => H+ [cytoplasm] + ADP [cytoplasm] + Phosphate [cytoplasm] + Met L ala L [periplasm]. Dipeptide transport via ABC system met ala, no gene assigned.
- Met L ala L [periplasm] => Met L ala L [cytoplasm]. met_L_ala__L transport via diffusion, no gene assigned.
- 2 H+ [cytoplasm] + Ammonium [periplasm] + Ubiquinol-8 [cytoplasm] + O2 [periplasm] => H2O [periplasm] + 3 H+ [periplasm] + Ubiquinone-8 [cytoplasm] + Hydroxylamine [periplasm]. Ammonia monooxygenase, encoded by G_QPR96051__46__1.
- 2 H+ [cytoplasm] + Ubiquinol-8 [cytoplasm] + 2 oxidized cytochrome c [periplasm] => 4 H+ [periplasm] + Ubiquinone-8 [cytoplasm] + 2 reduced cytochrome c [periplasm]. Cytochrome bc1 complex III, no gene assigned.
- 4 H+ [cytoplasm] + 0.5 O2 [cytoplasm] + 2 reduced cytochrome c [periplasm] => 2 H+ [periplasm] + H2O [cytoplasm] + 2 oxidized cytochrome c [periplasm]. Cytochrome c oxidase terminal oxidase, no gene assigned.

Subsystem: Transport